bin39.mdl (vicru93/Community-scale-metabolic-modelling-in-AD): Nitrogen metabolism
Organism: an organism or community that the file does not name
8 reactions and 6 genes.
The model file names no subsystems; reactions are grouped by the subsystem or pathway that their identifiers have in BiGG, VMH, KEGG or MetaCyc, so a group may be only a fragment of its pathway.

reaction | equation | compartment | EC | gene rule | PMID
nitrous-oxide:NAD+ oxidoreductase | NADH [cytosol] + H+ [cytosol] + 2 NO [extracellular space] → H2O [cytosol] + NAD [cytosol] + Nitrous oxide [extracellular space] | several | 1.7.1.14 | bin39.fa_assembly.RAST.CDS.1891 and bin39.fa_assembly.RAST.CDS.1891_mRNA | -
ammonia:NAD+ oxidoreductase | H2O + NAD + NH3 ⇌ NADH + 2 H+ + Hydroxylamine | cytosol | 1.7.1.10, 1.7.99.1 | bin39.fa_assembly.RAST.CDS.1197_mRNA and bin39.fa_assembly.RAST.CDS.1197 | -
carbamate hydro-lyase | 2 H+ + Carbamate → CO2 + NH3 | cytosol | 3.5.1.110, 4.2.1.104 | - | -
Allantoin amidohydrolase | H2O + Allantoin → Allantoate | cytosol | 3.5.2.5 | - | -
nitrite Reductase (Menaquinole-8, periplasm) | 2 H2O + NH3 + 3 Menaquinone 8 → 2 H+ + Nitrite + 3 Menaquinol 8 | cytosol | - | - | -
ammonium-hydroxide:NADP+ oxidoreductase | 3 NADH + 5 H+ + Nitrite → 2 H2O + 3 NAD + NH3 | cytosol | 1.7.1.4, 1.7.1.15, 1.6.6.- | bin39.fa_assembly.RAST.CDS.126 and bin39.fa_assembly.RAST.CDS.126_mRNA | -
Nitrite reductase (NAD(P)H) | 3 NADPH + 5 H+ + Nitrite → 2 H2O + 3 NADP + NH3 | cytosol | 1.7.1.4 | bin39.fa_assembly.RAST.CDS.126 and bin39.fa_assembly.RAST.CDS.126_mRNA | -
nitrite Reductase (Ubiquinole-8, periplasm) | 2 H+ + Nitrite + 3 Ubiquinol-8 → 2 H2O + NH3 + 3 Ubiquinone-8 | cytosol | - | - | -

Genes: bin39.fa_assembly.RAST.CDS.1891, bin39.fa_assembly.RAST.CDS.1891_mRNA, bin39.fa_assembly.RAST.CDS.126, bin39.fa_assembly.RAST.CDS.126_mRNA, bin39.fa_assembly.RAST.CDS.1197_mRNA, bin39.fa_assembly.RAST.CDS.1197